A KEGG organism pathway
Organism: Candidatus Arthromitus sp. SFB-mouse-Yit (Prokaryotes > Bacteria > Clostridia > Neoarthromitus)
Genes are placed on KEGG's reference pathway by orthology. The organism may not use every step.

Interactions and regulation (reference wiring, genes placed by orthology)
cheA activates cheY and cheB by phosphorylation.
cheB activates and inhibits mcp/MOUSESFB_0413 [mcp] by demethylation.
mcp/MOUSESFB_0413 [mcp] activates the complex of cheW + cheA.
cheY acts indirectly on the complex of MOUSESFB_0536 [fliN] + fliM + fliG.
cheY dissociates from cheC.
cheC binds cheD.
cheD activates mcp/MOUSESFB_0413 [mcp].
The complex of MOUSESFB_0536 [fliN] + fliM + fliG acts indirectly on the complex of motA + MOUSESFB_1042 [motB].
cheR activates and inhibits mcp/MOUSESFB_0413 [mcp] by methylation.
MOUSESFB_0536 [fliN] inhibits cheY by dephosphorylation.
D-Ribose activates MOUSESFB_0642 [rbsB].

Genes
mcp (MOUSESFB_0963): putative methyl-accepting chemotaxis sensory transducer [K03406]
MOUSESFB_0413: methyl-accepting chemotaxis sensory transducer [K03406]
MOUSESFB_0642: ribose ABC transporter, ribose-binding protein [K10439]
cheA (MOUSESFB_0531): chemotaxis protein CheA [K03407; EC 2.7.13.3]
cheW (MOUSESFB_0527): chemotaxis protein CheW [K03408]
cheW (MOUSESFB_0534): chemotaxis signal transduction protein CheW [K03408]
cheY (MOUSESFB_0533): chemotaxis protein cheY [K03413]
cheC (MOUSESFB_0532): chemotaxis protein CheC [K03410]
cheB (MOUSESFB_0529): response regulator receiver modulated CheB methylesterase [K03412; EC 3.1.1.61, 3.5.1.44]
cheD (MOUSESFB_0528): CheD proteinD [K03411; EC 3.5.1.44]
cheR (MOUSESFB_0530): CheR methyltransferase [K00575; EC 2.1.1.80]
fliG (MOUSESFB_0896): flagellar motor switch protein FliG [K02410]
fliM (MOUSESFB_0535): flagellar motor switch protein FliM [K02416]
MOUSESFB_0536: flagellar motor switch protein [K02417]
motA (MOUSESFB_1043): chemotaxis MotA protein [K02556]
MOUSESFB_1042: OmpA/MotB protein [K02557]

The pathway described above: Bacterial chemotaxis - Candidatus Arthromitus sp. SFB-mouse-Yit
KEGG pathway asm02030
Class: Cellular Processes > Cell motility
